One subsystem of S. cerevisiae genome-scale model (behzadk/ParaGEM), a genome-scale metabolic model of Saccharomyces cerevisiae S288C: 14 reactions and 17 genes.

1. Dihydroxyacetone kinase 1, EC 2.7.1.29
   ATP_C10H16N5O13P3 + glycerone_C3H6O3 -> ADP_C10H15N5O10P2 + glycerone phosphate_C3H7O6P  (cytoplasm)
   Genes: DAK2 or DAK1

2. Glycerol-3-phosphate dehydrogenase [NAD+] 1, EC 1.1.1.8
   NADH_C21H29N7O14P2 + glycerone phosphate_C3H7O6P -> NAD(+)_C21H27N7O14P2 + sn-glycerol 3-phosphate_C3H9O6P  (cytoplasm)
   Genes: GPD1 or GPD2

3. Glycerol-3-phosphate O-acyltransferase 2, EC 2.3.1.15
   acyl CoAs + sn-glycerol 3-phosphate_C3H9O6P -> acyl-sn-glycerol 3-phosphates_C4H8O7PR + coenzyme A_C21H36N7O16P3S  (cytoplasm)
   Genes: GPT2

4. Glycerol-3-phosphate O-acyltransferase 1, EC 2.3.1.15
   acyl CoAs + acyl-sn-glycerol 3-phosphates_C4H8O7PR -> coenzyme A_C21H36N7O16P3S + sn-glycerol 3-phosphate_C3H9O6P  (cytoplasm)
   Genes: SCT1

5. Glycerol-3-phosphate dehydrogenase, mitochondrial, EC 1.1.99.5
   sn-glycerol 3-phosphate_C3H9O6P [cytoplasm] + FAD_C27H33N9O15P2 [mitochondrion] -> glycerone phosphate_C3H7O6P [cytoplasm] + FADH2_C27H35N9O15P2 [mitochondrion]
   Genes: GUT2

6. Dihydroxyacetone phosphate acyltransferase 2, EC 2.3.1.42
   acyl CoAs + glycerone phosphate_C3H7O6P -> acylglycerone phosphates + coenzyme A_C21H36N7O16P3S  (cytoplasm)
   Genes: GPT2

7. NADPH-dependent 1-acyldihydroxyacetone phosphate reductase, EC 1.1.1.101
   NADP(+)_C21H28N7O17P3 + acylglycerone phosphates -> NADPH_C21H30N7O17P3 + acyl-sn-glycerol 3-phosphates_C4H8O7PR  (cytoplasm)
   Genes: AYR1

8. Dihydroxyacetone phosphate acyltransferase 1, EC 2.3.1.42
   acyl CoAs + acylglycerone phosphates -> coenzyme A_C21H36N7O16P3S + glycerone phosphate_C3H7O6P  (cytoplasm)
   Genes: SCT1

9. Glycerol kinase, EC 2.7.1.30
   ATP_C10H16N5O13P3 + glycerol_C3H8O3 -> ADP_C10H15N5O10P2 + sn-glycerol 3-phosphate_C3H9O6P  (cytoplasm)
   Genes: GUT1

10. Phospholipase D1, EC 3.1.4.4
   phosphatidylcholines_C10H19NO8PR2 -> choline_C5H14NO + phosphatidate_C5H7O8PR2  (cytoplasm)
   Genes: SPO14

11. Diacylglycerol O-acyltransferase 1, EC 2.3.1.20
   acyl CoAs + diglycerides_C5H6O5R2 -> coenzyme A_C21H36N7O16P3S + triglycerides_C6H5O6R3  (cytoplasm)
   Genes: DGA1

12. Lipase 5, EC 3.1.1.3
   triglycerides_C6H5O6R3 -> acyl acids + diglycerides_C5H6O5R2  (cytoplasm)
   Genes: TGL2 or TGL4 or TGL3 or TGL5

13. Phospholipid:diacylglycerol acyltransferase, EC 2.3.1.158
   diglycerides_C5H6O5R2 + phosphatidylcholines_C10H19NO8PR2 -> glycerophosphatidylcholine + triglycerides_C6H5O6R3  (cytoplasm)
   Genes: LRO1

14. Glycerophosphodiester phosphodiesterase GDE1, EC 3.1.4.46
   glycerophosphatidylcholine -> choline_C5H14NO + sn-glycerol 3-phosphate_C3H9O6P  (cytoplasm)
   Genes: GDE1

Subsystem: Glycerol metabolism (glycerolipid metabolism)